tRNA charging in an organism that the file does not name
Subsystem of Halo-GEM_v1 (Halo-GEM), a genome-scale metabolic model of an organism that the file does not name. It holds 18 reactions and 19 genes.

1. lysinemdashtRNA ligase (LYSINE--TRNA-LIGASE-RXN), EC 6.1.1.6
   ATP + LYS-tRNAs + L-lysine => AMP + Charged-LYS-tRNAs + diphosphate  (cytosol)
   Genes: TD01GL000483

2. valinemdashtRNA ligase (VALINE--TRNA-LIGASE-RXN), EC 6.1.1.9
   ATP + VAL-tRNAs + L-valine => AMP + Charged-VAL-tRNAs + diphosphate  (cytosol)
   Genes: TD01GL000577

3. histidinemdashtRNA ligase (HISTIDINE--TRNA-LIGASE-RXN), EC 6.1.1.21
   ATP + HIS-tRNAs + L-histidine => AMP + Charged-HIS-tRNAs + diphosphate  (cytosol)
   Genes: TD01GL000656

4. threoninemdashtRNA ligase (THREONINE--TRNA-LIGASE-RXN), EC 6.1.1.3
   ATP + THR-tRNAs + L-threonine => AMP + Charged-THR-tRNAs + diphosphate  (cytosol)
   Genes: TD01GL001726

5. methioninemdashtRNA ligase (METHIONINE--TRNA-LIGASE-RXN), EC 6.1.1.10
   ATP + ALA-tRNAs + L-methionine => AMP + Charged-MET-tRNAs + diphosphate  (cytosol)
   Genes: TD01GL002012

6. isoleucinemdashtRNA ligase (ISOLEUCINE--TRNA-LIGASE-RXN), EC 6.1.1.5
   ATP + ILE-tRNAs + L-isoleucine => AMP + Charged-ILE-tRNAs + diphosphate  (cytosol)
   Genes: TD01GL003249

7. tryptophanmdashtRNA ligase (TRYPTOPHAN--TRNA-LIGASE-RXN), EC 6.1.1.2
   ATP + TRP-tRNAs + L-tryptophan => AMP + Charged-TRP-tRNAs + diphosphate  (cytosol)
   Genes: TD01GL003241

8. glutaminyl-tRNA synthetase;glutaminemdashtRNA ligase (GLUTAMINE--TRNA-LIGASE-RXN), EC 6.1.1.18
   ATP + GLN-tRNAs + L-glutamine => AMP + Charged-GLN-tRNAs + diphosphate  (cytosol)
   Genes: TD01GL001745

9. aspartyl-tRNAAsp synthetase;aspartatemdashtRNA ligase;aspartyl-tRNA synthetase (ASPARTATE--TRNA-LIGASE-RXN), EC 6.1.1.12
   ASP-tRNAs + ATP + L-aspartate => AMP + Charged-ASP-tRNAs + diphosphate  (cytosol)
   Genes: TD01GL001882

10. methioninemdashtRNA ligase (RXN-16165), EC 6.1.1.10
   ATP + ALA-tRNAs + L-methionine => AMP + L-methionyl-tRNA(fMet) + diphosphate  (cytosol)
   Genes: TD01GL002012

11. alaninemdashtRNA ligase (ALANINE--TRNA-LIGASE-RXN), EC 6.1.1.7
   ALA-tRNAs + ATP + L-alanine => AMP + Charged-ALA-tRNAs + diphosphate  (cytosol)
   Genes: TD01GL000740

12. phenylalaninemdashtRNA ligase (PHENYLALANINE--TRNA-LIGASE-RXN), EC 6.1.1.20
   ATP + PHE-tRNAs + L-phenylalanine => AMP + Charged-PHE-tRNAs + diphosphate  (cytosol)
   Genes: TD01GL001731 or TD01GL001730

13. leucinemdashtRNA ligase (LEUCINE--TRNA-LIGASE-RXN), EC 6.1.1.4
   ATP + LEU-tRNAs + L-leucine => AMP + Charged-LEU-tRNAs + diphosphate  (cytosol)
   Genes: TD01GL001596

14. tyrosinemdashtRNA ligase (TYROSINE--TRNA-LIGASE-RXN), EC 6.1.1.1
   ATP + TYR-tRNAs + L-tyrosine => AMP + Charged-TYR-tRNAs + diphosphate  (cytosol)
   Genes: TD01GL000390

15. glycinemdashtRNA ligase (GLYCINE--TRNA-LIGASE-RXN), EC 6.1.1.14
   ATP + GLY-tRNAs + glycine => AMP + Charged-GLY-tRNAs + diphosphate  (cytosol)
   Genes: TD01GL000007 or TD01GL000008

16. L-serine:tRNASer ligase (AMP-forming);seryl-tRNAser synthetase (SERINE--TRNA-LIGASE-RXN), EC 6.1.1.11
   ATP + SER-tRNAs + L-serine => AMP + Charged-SER-tRNAs + diphosphate  (cytosol)
   Genes: TD01GL001241

17. cysteinemdashtRNA ligase (CYSTEINE--TRNA-LIGASE-RXN), EC 6.1.1.16
   ATP + CYS-tRNAs + L-cysteine => AMP + Charged-CYS-tRNAs + diphosphate  (cytosol)
   Genes: TD01GL001746

18. prolinemdashtRNA ligase (PROLINE--TRNA-LIGASE-RXN), EC 6.1.1.15
   ATP + PRO-tRNAs + L-proline => AMP + Charged-PRO-tRNAs + diphosphate  (cytosol)
   Genes: TD01GL002141

Genes: TD01GL000483, TD01GL000577, TD01GL000656, TD01GL001726, TD01GL002012, TD01GL003249, TD01GL003241, TD01GL001745, TD01GL001882, TD01GL000740, TD01GL001731, TD01GL001730, TD01GL001596, TD01GL000390, TD01GL000007, TD01GL000008, TD01GL001241, TD01GL001746, TD01GL002141